Pathway: Microbial metabolism in diverse environments - Acidiphilium multivorum (part 1 of 2)
KEGG pathway amv01120
Organism: Acidiphilium multivorum (Prokaryotes > Bacteria > Alphaproteobacteria > Acidiphilium)
The steps and any description are KEGG's general ones. This genome's genes are matched to them by orthology.
Only part of this genome's gene assignments is listed here.
Class: Pathway map

## Reductive pentose phosphate cycle (Calvin cycle) (module M00165, complete in this genome)
1) CO2 + D-Ribulose 1,5-bisphosphate <=> 3-Phospho-D-glycerate. D-Ribulose 1,5-bisphosphate + CO2 + H2O <=> 2 3-Phospho-D-glycerate (R00024, EC 4.1.1.39). Catalysed by ribulose-bisphosphate carboxylase large chain: cbbL (ACMV_10890); ribulose-bisphosphate carboxylase small chain: cbbS (ACMV_10880).
2) 3-Phospho-D-glycerate <=> 3-Phospho-D-glyceroyl phosphate. ATP + 3-Phospho-D-glycerate <=> ADP + 3-Phospho-D-glyceroyl phosphate (R01512, EC 2.7.2.3). Catalysed by phosphoglycerate kinase: pgk (ACMV_12630).
3) 3-Phospho-D-glyceroyl phosphate <=> D-Glyceraldehyde 3-phosphate. D-Glyceraldehyde 3-phosphate + Orthophosphate + NAD+ <=> 3-Phospho-D-glyceroyl phosphate + NADH + H+ (R01061, EC 1.2.1.12). Catalysed by glyceraldehyde 3-phosphate dehydrogenase (phosphorylating): gap (ACMV_12620).
4) D-Glyceraldehyde 3-phosphate <=> Glycerone phosphate (R01015, EC 5.3.1.1). Catalysed by triosephosphate isomerase (TIM): tpiA (ACMV_12770).
5) D-Glyceraldehyde 3-phosphate + Glycerone phosphate <=> D-Fructose 1,6-bisphosphate. D-Fructose 1,6-bisphosphate <=> Glycerone phosphate + D-Glyceraldehyde 3-phosphate (R01068, EC 4.1.2.13). Catalysed by fructose-bisphosphate aldolase, class II: cbbA (ACMV_10900); fructose-bisphosphate aldolase, class I: fbaB (ACMV_04710).
6) D-Fructose 1,6-bisphosphate <=> D-Fructose 6-phosphate. D-Fructose 1,6-bisphosphate + H2O <=> D-Fructose 6-phosphate + Orthophosphate (R00762, EC 3.1.3.11). Catalysed by fructose-1,6-bisphosphatase I: fbp (ACMV_10920); fructose-1,6-bisphosphatase II / sedoheptulose-1,7-bisphosphatase: glpX (ACMV_13430).
7) D-Fructose 6-phosphate + D-Glyceraldehyde 3-phosphate <=> D-Erythrose 4-phosphate + D-Xylulose 5-phosphate (R01067, EC 2.2.1.1). Catalysed by transketolase: ACMV_11540, ACMV_11550, tkt (ACMV_12610).
8) D-Erythrose 4-phosphate + Glycerone phosphate <=> Sedoheptulose 1,7-bisphosphate. Sedoheptulose 1,7-bisphosphate <=> Glycerone phosphate + D-Erythrose 4-phosphate (R01829, EC 4.1.2.13). Catalysed by fructose-bisphosphate aldolase, class II: cbbA; fructose-bisphosphate aldolase, class I: fbaB.
9) From the product of step 7: D-Erythrose 4-phosphate + D-Fructose 6-phosphate <=> Sedoheptulose 7-phosphate + D-Glyceraldehyde 3-phosphate. Sedoheptulose 7-phosphate + D-Glyceraldehyde 3-phosphate <=> D-Erythrose 4-phosphate + D-Fructose 6-phosphate (R08575, EC 2.2.1.2). Catalysed by transaldolase / glucose-6-phosphate isomerase: tal_pgi (ACMV_13170).
10) From the product of step 8: Sedoheptulose 1,7-bisphosphate <=> Sedoheptulose 7-phosphate. Sedoheptulose 1,7-bisphosphate + H2O <=> Sedoheptulose 7-phosphate + Orthophosphate (R01845, EC 3.1.3.11, 3.1.3.37). Catalysed by fructose-1,6-bisphosphatase II / sedoheptulose-1,7-bisphosphatase: glpX.
11) Sedoheptulose 7-phosphate + D-Glyceraldehyde 3-phosphate <=> D-Ribose 5-phosphate + D-Xylulose 5-phosphate (R01641, EC 2.2.1.1). Catalysed by transketolase: ACMV_11540, ACMV_11550, tkt.
12) D-Ribose 5-phosphate <=> D-Ribulose 5-phosphate (R01056, EC 5.3.1.6). Catalysed by ribose 5-phosphate isomerase A: rpiA (ACMV_13120); ribose 5-phosphate isomerase B: rpiB (ACMV_23690).
13) From the product of step 11: D-Xylulose 5-phosphate <=> D-Ribulose 5-phosphate. D-Ribulose 5-phosphate <=> D-Xylulose 5-phosphate (R01529, EC 5.1.3.1). Catalysed by ribulose-phosphate 3-epimerase: rpe (ACMV_00220), rpe (ACMV_10860).
14) D-Ribulose 5-phosphate <=> D-Ribulose 1,5-bisphosphate. ATP + D-Ribulose 5-phosphate <=> ADP + D-Ribulose 1,5-bisphosphate (R01523, EC 2.7.1.19). Catalysed by phosphoribulokinase: cbbP (ACMV_10910).

## Pentose phosphate pathway (Pentose phosphate cycle) (module M00004, complete in this genome)
1) beta-D-Glucose 6-phosphate <=> D-Glucono-1,5-lactone 6-phosphate. beta-D-Glucose 6-phosphate + NADP+ <=> D-Glucono-1,5-lactone 6-phosphate + NADPH + H+ (R02736, EC 1.1.1.363, 1.1.1.49). Catalysed by glucose-6-phosphate 1-dehydrogenase: zwf (ACMV_05580), zwf (ACMV_13150). Alternatively: beta-D-Glucose 6-phosphate + NAD+ <=> D-Glucono-1,5-lactone 6-phosphate + NADH + H+ (R10907, EC 1.1.1.363). Catalysed by glucose-6-phosphate 1-dehydrogenase: zwf.
2) D-Glucono-1,5-lactone 6-phosphate <=> 6-Phospho-D-gluconate. D-Glucono-1,5-lactone 6-phosphate + H2O <=> 6-Phospho-D-gluconate (R02035, EC 3.1.1.31). Catalysed by 6-phosphogluconolactonase: pgl (ACMV_13130).
3) 6-Phospho-D-gluconate <=> D-Ribulose 5-phosphate. 6-Phospho-D-gluconate + NADP+ <=> D-Ribulose 5-phosphate + CO2 + NADPH + H+ (R01528, EC 1.1.1.44). Catalysed by 6-phosphogluconate dehydrogenase: gnd (ACMV_13160). Alternatively: 6-Phospho-D-gluconate + NAD+ <=> D-Ribulose 5-phosphate + CO2 + NADH + H+ (R10221, EC 1.1.1.343). Catalysed by 6-phosphogluconate dehydrogenase: gnd.
4) D-Ribulose 5-phosphate <=> D-Xylulose 5-phosphate. Reaction R01529 (rpe), as in step 13 of module M00165.
5) From the product of step 3: D-Ribulose 5-phosphate <=> D-Ribose 5-phosphate. Reaction R01056 (rpiA, rpiB), as in step 12 of module M00165.
6) D-Ribose 5-phosphate + D-Xylulose 5-phosphate <=> Sedoheptulose 7-phosphate + D-Glyceraldehyde 3-phosphate. Reaction R01641 (ACMV_11540, ACMV_11550, tkt), as in step 11 of module M00165.
7) Sedoheptulose 7-phosphate + D-Glyceraldehyde 3-phosphate <=> D-Erythrose 4-phosphate + D-Fructose 6-phosphate. Reaction R08575 (tal_pgi), as in step 9 of module M00165.
8) D-Erythrose 4-phosphate + D-Xylulose 5-phosphate <=> D-Fructose 6-phosphate + D-Glyceraldehyde 3-phosphate. Reaction R01067 (ACMV_11540, ACMV_11550, tkt), as in step 7 of module M00165.
9) D-Fructose 6-phosphate <=> alpha-D-Glucose 6-phosphate. alpha-D-Glucose 6-phosphate <=> D-Fructose 6-phosphate (R13199, EC 5.3.1.9). Catalysed by transaldolase / glucose-6-phosphate isomerase: tal_pgi.
10) alpha-D-Glucose 6-phosphate <=> beta-D-Glucose 6-phosphate (R02739, EC 5.3.1.9). Catalysed by transaldolase / glucose-6-phosphate isomerase: tal_pgi.

## Ectoine biosynthesis, aspartate => ectoine (module M00033, complete in this genome)
1) L-Aspartate <=> 4-Phospho-L-aspartate. ATP + L-Aspartate <=> ADP + 4-Phospho-L-aspartate (R00480, EC 2.7.2.4). Catalysed by aspartate kinase: lysC (ACMV_08790), ACMV_33560.
2) 4-Phospho-L-aspartate <=> L-Aspartate 4-semialdehyde. L-Aspartate 4-semialdehyde + Orthophosphate + NADP+ <=> 4-Phospho-L-aspartate + NADPH + H+ (R02291, EC 1.2.1.11). Catalysed by aspartate-semialdehyde dehydrogenase: asd (ACMV_17620).
3) L-Aspartate 4-semialdehyde <=> L-2,4-Diaminobutanoate. L-Glutamate + L-Aspartate 4-semialdehyde <=> 2-Oxoglutarate + L-2,4-Diaminobutanoate (R06977, EC 2.6.1.76). Catalysed by diaminobutyrate-2-oxoglutarate transaminase: ectB (ACMV_33530).
4) L-2,4-Diaminobutanoate <=> N(gamma)-Acetyldiaminobutyrate. L-2,4-Diaminobutanoate + Acetyl-CoA <=> N(gamma)-Acetyldiaminobutyrate + CoA (R06978, EC 2.3.1.178). Catalysed by L-2,4-diaminobutyric acid acetyltransferase: ectA (ACMV_33520).
5) N(gamma)-Acetyldiaminobutyrate <=> Ectoine. N(gamma)-Acetyldiaminobutyrate <=> H2O + Ectoine (R06979, EC 4.2.1.108). Catalysed by L-ectoine synthase: ectC (ACMV_33540).

## Methylcitrate cycle (module M00982, complete in this genome)
1) Oxaloacetate + Propanoyl-CoA <=> 2-Methylcitrate. 2-Methylcitrate + CoA <=> Propanoyl-CoA + Oxaloacetate + H2O (R00931, EC 2.3.3.5). Catalysed by 2-methylcitrate synthase: prpC (ACMV_12480).
2) 2-Methylcitrate <=> 2-Methyl-trans-aconitate. Reaction R11263.
3) 2-Methyl-trans-aconitate <=> (Z)-But-2-ene-1,2,3-tricarboxylate. Reaction R11264.
Alternative to steps 2-3: 2-Methylcitrate <=> (Z)-But-2-ene-1,2,3-tricarboxylate. 2-Methylcitrate <=> (Z)-But-2-ene-1,2,3-tricarboxylate + H2O (R04424, EC 4.2.1.79). Catalysed by 2-methylcitrate dehydratase: prpD (ACMV_12490).
4) (Z)-But-2-ene-1,2,3-tricarboxylate <=> (2S,3R)-3-Hydroxybutane-1,2,3-tricarboxylate. (2S,3R)-3-Hydroxybutane-1,2,3-tricarboxylate <=> (Z)-But-2-ene-1,2,3-tricarboxylate + H2O (R04425, EC 4.2.1.99). Catalysed by aconitate hydratase A / 2-methylisocitrate dehydratase: acnA (ACMV_02370).
5) (2S,3R)-3-Hydroxybutane-1,2,3-tricarboxylate <=> Succinate. (2S,3R)-3-Hydroxybutane-1,2,3-tricarboxylate <=> Pyruvate + Succinate (R00409, EC 4.1.3.30). Catalysed by isocitrate/methylisocitrate lyase: aceA (ACMV_08010), aceA (ACMV_15470); methylisocitrate lyase: prpB (ACMV_12470).
6) Succinate <=> Fumarate. Quinone + Succinate <=> Hydroquinone + Fumarate (R02164, EC 1.3.5.1). Catalysed by succinate dehydrogenase flavoprotein subunit: sdhA (ACMV_21220); succinate dehydrogenase iron-sulfur subunit: sdhB (ACMV_21230); succinate dehydrogenase cytochrome b subunit: sdhC (ACMV_21200); succinate dehydrogenase membrane anchor subunit: sdhD (ACMV_21210).
7) Fumarate <=> (S)-Malate. (S)-Malate <=> Fumarate + H2O (R01082, EC 4.2.1.2). Catalysed by fumarate hydratase, class I: fumA (ACMV_13840); fumarate hydratase, class II: fumC (ACMV_14880).
8) (S)-Malate <=> Oxaloacetate. (S)-Malate + NAD+ <=> Oxaloacetate + NADH + H+ (R00342, EC 1.1.1.37). Catalysed by malate dehydrogenase: mdh (ACMV_34090).

## Entner-Doudoroff pathway, glucose-6P => glyceraldehyde-3P + pyruvate (module M00008, complete in this genome)
1) beta-D-Glucose 6-phosphate <=> D-Glucono-1,5-lactone 6-phosphate. Reaction R02736 (zwf), as in step 1 of module M00004.
2) D-Glucono-1,5-lactone 6-phosphate <=> 6-Phospho-D-gluconate. Reaction R02035 (pgl), as in step 2 of module M00004.
3) 6-Phospho-D-gluconate <=> 2-Dehydro-3-deoxy-6-phospho-D-gluconate. 6-Phospho-D-gluconate <=> 2-Dehydro-3-deoxy-6-phospho-D-gluconate + H2O (R02036, EC 4.2.1.12). Catalysed by phosphogluconate dehydratase: edd (ACMV_05590).
4) 2-Dehydro-3-deoxy-6-phospho-D-gluconate <=> D-Glyceraldehyde 3-phosphate + Pyruvate (R05605, EC 4.1.2.14). Catalysed by 2-dehydro-3-deoxyphosphogluconate aldolase / (4S)-4-hydroxy-2-oxoglutarate aldolase: eda (ACMV_05600).

## Assimilatory sulfate reduction, sulfate => H2S (module M00176, complete in this genome)
1) Sulfate <=> Adenylyl sulfate. ATP + Sulfate <=> Diphosphate + Adenylyl sulfate (R00529, EC 2.7.7.4). Catalysed by bifunctional enzyme CysN/CysC: cysN_cysC (ACMV_13650); sulfate adenylyltransferase subunit 2: cysD (ACMV_13640).
2) Adenylyl sulfate <=> 3'-Phosphoadenylyl sulfate. ATP + Adenylyl sulfate <=> ADP + 3'-Phosphoadenylyl sulfate (R00509, EC 2.7.1.25). Catalysed by bifunctional enzyme CysN/CysC: cysN_cysC.
3) 3'-Phosphoadenylyl sulfate <=> Sulfite. Thioredoxin + 3'-Phosphoadenylyl sulfate <=> Thioredoxin disulfide + Sulfite + Adenosine 3',5'-bisphosphate (R02021, EC 1.8.4.8). Catalysed by phosphoadenosine phosphosulfate reductase: cysH (ACMV_31320).
4) Sulfite <=> Hydrogen sulfide. Hydrogen sulfide + 3 NADP+ + 3 H2O <=> Sulfite + 3 NADPH + 3 H+ (R00858, EC 1.8.1.2). Catalysed by sulfite reductase (NADPH) flavoprotein alpha-component: cysJ (ACMV_31330); sulfite reductase (NADPH) hemoprotein beta-component: cysI (ACMV_31310).

## Assimilatory nitrate reduction, nitrate => ammonia (module M00531, complete in this genome)
1) Nitrate <=> Nitrite. Nitrite + Acceptor + H2O <=> Nitrate + Reduced acceptor (R00798, EC 1.7.99.-). Catalysed by nitrate reductase / nitrite oxidoreductase, alpha subunit: narG (ACMV_16270); nitrate reductase / nitrite oxidoreductase, beta subunit: narY (ACMV_16280); nitrate reductase gamma subunit: narV (ACMV_16300).
2) Nitrite <=> Ammonia. Ammonia + 3 NAD+ + 2 H2O <=> Nitrite + 3 NADH + 3 H+ (R00787, EC 1.7.1.4). Catalysed by nitrite reductase [NAD(P)H] small subunit: nasE (ACMV_P1_01860); nitrite reductase [NAD(P)H] large subunit: nasD (ACMV_P1_01850). Alternatively: Ammonia + 3 NADP+ + 2 H2O <=> Nitrite + 3 NADPH + 3 H+ (R00789, EC 1.7.1.4). Catalysed by nitrite reductase [NAD(P)H] small subunit: nasE; nitrite reductase [NAD(P)H] large subunit: nasD.

## Reductive citrate cycle (Arnon-Buchanan cycle) (module M00173, partly present)
1) Acetyl-CoA <=> Pyruvate. Reaction R01196 or R10866.
2) Pyruvate <=> Phosphoenolpyruvate. ATP + Pyruvate + Orthophosphate <=> AMP + Phosphoenolpyruvate + Diphosphate (R00206, EC 2.7.9.1). Catalysed by pyruvate, orthophosphate dikinase: ppdK (ACMV_24320).
3) Phosphoenolpyruvate <=> Oxaloacetate. Reaction R00345.
Alternative to steps 2-3: Pyruvate <=> Oxaloacetate. ATP + Pyruvate + HCO3- <=> ADP + Orthophosphate + Oxaloacetate (R00344, EC 6.4.1.1). Catalysed by pyruvate carboxylase: pyc (ACMV_29950).
4) Oxaloacetate <=> (S)-Malate. Reaction R00342 (mdh), as in step 8 of module M00982.
5) (S)-Malate <=> Fumarate. Reaction R01082 (fumA, fumC), as in step 7 of module M00982.
6) Fumarate <=> Succinate. Reaction R02164 (sdhA, sdhB, sdhC, sdhD), as in step 6 of module M00982.
7) Succinate <=> Succinyl-CoA. ATP + Succinate + CoA <=> ADP + Orthophosphate + Succinyl-CoA (R00405, EC 6.2.1.5). Catalysed by succinyl-CoA synthetase alpha subunit: sucD (ACMV_16690); succinyl-CoA synthetase beta subunit: sucC (ACMV_16700).
8) Succinyl-CoA <=> 2-Oxoglutarate. Reaction R01197.
9) 2-Oxoglutarate <=> Isocitrate. Isocitrate + NADP+ <=> 2-Oxoglutarate + CO2 + NADPH + H+ (R00267, EC 1.1.1.42). Catalysed by isocitrate dehydrogenase: icd (ACMV_06390), icd (ACMV_22740).
10) Isocitrate <=> cis-Aconitate. Isocitrate <=> cis-Aconitate + H2O (R01900, EC 4.2.1.3). Catalysed by aconitate hydratase A / 2-methylisocitrate dehydratase: acnA.
11) cis-Aconitate <=> Citrate. Citrate <=> cis-Aconitate + H2O (R01325, EC 4.2.1.3). Catalysed by aconitate hydratase A / 2-methylisocitrate dehydratase: acnA.
12) Citrate <=> (3S)-Citryl-CoA. Reaction R01322.
13) (3S)-Citryl-CoA <=> Oxaloacetate + Acetyl-CoA. Reaction R00354.

## Formaldehyde assimilation, serine pathway (module M00346, partly present)
1) Glycine <=> L-Serine. 5,10-Methylenetetrahydrofolate + Glycine + H2O <=> Tetrahydrofolate + L-Serine (R00945, EC 2.1.2.1). Catalysed by glycine hydroxymethyltransferase: glyA (ACMV_23680).
2) L-Serine <=> Hydroxypyruvate. L-Serine + Glyoxylate <=> Hydroxypyruvate + Glycine (R00588, EC 2.6.1.45). Catalysed by alanine-glyoxylate transaminase / serine-glyoxylate transaminase / serine-pyruvate transaminase: sgaA (ACMV_14160).
3) Hydroxypyruvate <=> D-Glycerate. Reaction R01388.
4) D-Glycerate <=> 2-Phospho-D-glycerate. D-Glycerate + ATP <=> 2-Phospho-D-glycerate + ADP (R08572, EC 2.7.1.165). Catalysed by glycerate 2-kinase: ttuD (ACMV_07360), ACMV_26980.
5) 2-Phospho-D-glycerate <=> Phosphoenolpyruvate. 2-Phospho-D-glycerate <=> Phosphoenolpyruvate + H2O (R00658, EC 4.2.1.11). Catalysed by enolase 1/2/3: eno (ACMV_01920).
6) Phosphoenolpyruvate <=> Oxaloacetate. Reaction R00345.
7) Oxaloacetate <=> (S)-Malate. Reaction R00342 (mdh), as in step 8 of module M00982.
8) (S)-Malate <=> L-Malyl-CoA. Reaction R01256.
9) L-Malyl-CoA <=> Glyoxylate. Reaction R00473.
10) Glyoxylate <=> Glycine. Reaction R00588 (sgaA), as in step 2 of module M00346.

## Dimethylsulfoniopropionate (DMSP) degradation, demethylation pathway, DMSP => methanethiol (module M00990, partly present)
1) S,S-Dimethyl-beta-propiothetin <=> 3-(Methylthio)propanoate. Reaction R10333.
2) 3-(Methylthio)propanoate <=> 3-(Methylthio)propanoyl-CoA. ATP + 3-(Methylthio)propanoate + CoA <=> AMP + Diphosphate + 3-(Methylthio)propanoyl-CoA (R10820, EC 6.2.1.44). Catalysed by 3-(methylthio)propionyl---CoA ligase: ACMV_14740.
3) 3-(Methylthio)propanoyl-CoA <=> 3-(Methylthio)acryloyl-CoA. 3-(Methylthio)propanoyl-CoA + Acceptor <=> 3-(Methylthio)acryloyl-CoA + Reduced acceptor (R11130, EC 1.3.99.41). Catalysed by 3-(methylsulfanyl)propanoyl-CoA dehydrogenase: ACMV_00070.
4) 3-(Methylthio)acryloyl-CoA <=> Methanethiol + Acetaldehyde. Reaction R10936.

## Further reactions
Acetyl-CoA <=> Malonyl-CoA. ATP + Acetyl-CoA + HCO3- <=> ADP + Orthophosphate + Malonyl-CoA (R00742, EC 6.4.1.2). Catalysed by acetyl-CoA carboxylase, biotin carboxylase subunit: accC (ACMV_27050); acetyl-CoA carboxylase carboxyl transferase subunit alpha: accA (ACMV_24370); acetyl-CoA carboxylase carboxyl transferase subunit beta: accD (ACMV_10680); acetyl-CoA carboxylase biotin carboxyl carrier protein: accB (ACMV_27040).
(S)-3-Hydroxybutanoyl-CoA <=> Acetoacetyl-CoA. (S)-3-Hydroxybutanoyl-CoA + NAD+ <=> Acetoacetyl-CoA + NADH + H+ (R01975, EC 1.1.1.35). Catalysed by 3-hydroxyacyl-CoA dehydrogenase: ACMV_00060.
Acetoacetyl-CoA <=> Acetyl-CoA. 2 Acetyl-CoA <=> CoA + Acetoacetyl-CoA (R00238, EC 2.3.1.9). Catalysed by acetyl-CoA C-acetyltransferase: fadI (ACMV_12970), ACMV_16220, phbA (ACMV_25100), ACMV_27250.
Acetoacetyl-CoA <=> (R)-3-Hydroxybutanoyl-CoA. (R)-3-Hydroxybutanoyl-CoA + NADP+ <=> Acetoacetyl-CoA + NADPH + H+ (R01977, EC 1.1.1.36). Catalysed by acetoacetyl-CoA reductase: phbB (ACMV_30830).
Oxaloacetate + Acetyl-CoA <=> Citrate. Citrate + CoA <=> Acetyl-CoA + H2O + Oxaloacetate (R00351, EC 2.3.3.1, 2.3.3.5). Catalysed by citrate synthase: gltA (ACMV_17770); 2-methylcitrate synthase: prpC.
Isocitrate <=> Oxalosuccinate. Isocitrate + NADP+ <=> Oxalosuccinate + NADPH + H+ (R01899, EC 1.1.1.42). Catalysed by isocitrate dehydrogenase: icd.
Oxalosuccinate <=> 2-Oxoglutarate. Oxalosuccinate <=> 2-Oxoglutarate + CO2 (R00268, EC 1.1.1.42). Catalysed by isocitrate dehydrogenase: icd.
2-Oxoglutarate <=> L-Glutamate. L-Glutamate + NADP+ + H2O <=> 2-Oxoglutarate + Ammonia + NADPH + H+ (R00248, EC 1.4.1.13). Catalysed by glutamate synthase (NADPH) large chain: gltB (ACMV_17100); glutamate synthase (NADPH) small chain: gltD (ACMV_17110).
5-Aminopentanoate <=> 5-Oxopentanoate. 5-Aminopentanoate + 2-Oxoglutarate <=> 5-Oxopentanoate + L-Glutamate (R02274, EC 2.6.1.48). Catalysed by 4-aminobutyrate aminotransferase / (S)-3-amino-2-methylpropionate transaminase / 5-aminovalerate transaminase: gabT (ACMV_25130).
5-Oxopentanoate <=> Glutarate. 5-Oxopentanoate + NAD+ + H2O <=> Glutarate + NADH + H+ (R02401, EC 1.2.1.20). Catalysed by succinate-semialdehyde dehydrogenase / glutarate-semialdehyde dehydrogenase: gabD (ACMV_03020), ACMV_22090, gabD (ACMV_P1_01000).
Phenylacetyl-CoA <=> 2-(1,2-Epoxy-1,2-dihydrophenyl)acetyl-CoA. Phenylacetyl-CoA + Oxygen + NADPH + H+ <=> 2-(1,2-Epoxy-1,2-dihydrophenyl)acetyl-CoA + H2O + NADP+ (R09838, EC 1.14.13.149). Catalysed by ring-1,2-phenylacetyl-CoA epoxidase subunit PaaA: paaG (ACMV_29330); ring-1,2-phenylacetyl-CoA epoxidase subunit PaaB: paaH (ACMV_29340); ring-1,2-phenylacetyl-CoA epoxidase subunit PaaC: paaI (ACMV_29350); ring-1,2-phenylacetyl-CoA epoxidase subunit PaaD: paaJ (ACMV_29360); ring-1,2-phenylacetyl-CoA epoxidase subunit PaaE: paaK (ACMV_29370).
2-(1,2-Epoxy-1,2-dihydrophenyl)acetyl-CoA <=> 2-Oxepin-2(3H)-ylideneacetyl-CoA (R09837, EC 5.3.3.18). Catalysed by 2-(1,2-epoxy-1,2-dihydrophenyl)acetyl-CoA isomerase: ACMV_17600.
3-Oxo-5,6-dehydrosuberyl-CoA <=> 5-Carboxy-2-pentenoyl-CoA. 3-Oxo-5,6-dehydrosuberyl-CoA + CoA <=> 5-Carboxy-2-pentenoyl-CoA + Acetyl-CoA (R09839, EC 2.3.1.223). Catalysed by 2-(1,2-epoxy-1,2-dihydrophenyl)acetyl-CoA isomerase: ACMV_17600.
(3S)-3-Hydroxyadipyl-CoA <=> 3-Oxoadipyl-CoA. (3S)-3-Hydroxyadipyl-CoA + NAD+ <=> 3-Oxoadipyl-CoA + NADH + H+ (R06941, EC 1.1.1.157). Catalysed by 3-hydroxybutyryl-CoA dehydrogenase: ACMV_01710.
3-Oxoadipyl-CoA <=> Succinyl-CoA. Succinyl-CoA + Acetyl-CoA <=> CoA + 3-Oxoadipyl-CoA (R00829, EC 2.3.1.174). Catalysed by 3-oxoadipyl-CoA thiolase: pcaF (ACMV_20880).
Acetate <=> Acetyl phosphate. ATP + Acetate <=> ADP + Acetyl phosphate (R00315, EC 2.7.2.1). Catalysed by acetate kinase: ackA (ACMV_34010).
Acetate <=> Acetyl-CoA. ATP + Acetate + CoA <=> AMP + Diphosphate + Acetyl-CoA (R00235, EC 6.2.1.1). Catalysed by acetyl-CoA synthetase: ACMV_12430, acsA (ACMV_25390).
Formate + Tetrahydrofolate <=> 10-Formyltetrahydrofolate. Tetrahydrofolate + Formate + ATP <=> ADP + Orthophosphate + 10-Formyltetrahydrofolate (R00943, EC 6.3.4.3). Catalysed by formate--tetrahydrofolate ligase: fhs (ACMV_30980).
10-Formyltetrahydrofolate <=> 5,10-Methenyltetrahydrofolate. 5,10-Methenyltetrahydrofolate + H2O <=> 10-Formyltetrahydrofolate + H+ (R01655, EC 3.5.4.9). Catalysed by methylenetetrahydrofolate dehydrogenase (NADP+) / methenyltetrahydrofolate cyclohydrolase: folD (ACMV_29820).
5,10-Methenyltetrahydrofolate <=> 5,10-Methylenetetrahydrofolate. 5,10-Methylenetetrahydrofolate + NADP+ <=> 5,10-Methenyltetrahydrofolate + NADPH (R01220, EC 1.5.1.5). Catalysed by methylenetetrahydrofolate dehydrogenase (NADP+) / methenyltetrahydrofolate cyclohydrolase: folD.
5,10-Methylenetetrahydrofolate <=> 5-Methyltetrahydrofolate. 5-Methyltetrahydrofolate + NAD+ <=> 5,10-Methylenetetrahydrofolate + NADH + H+ (R07168, EC 1.5.1.54). Catalysed by methylenetetrahydrofolate reductase (NADH): metF (ACMV_02440).
Nicotinate <=> 6-Hydroxynicotinate. Nicotinate + H2O + 2 Ferricytochrome <=> 6-Hydroxynicotinate + 2 Ferrocytochrome + 2 H+ (R09473, EC 1.17.2.1). Catalysed by nicotinate dehydrogenase subunit A: ACMV_33500; nicotinate dehydrogenase subunit B: ACMV_33490.
(2R)-3-Sulfolactate <=> 3-Sulfopyruvate. (2R)-3-Sulfolactate + NAD+ <=> 3-Sulfopyruvate + NADH + H+ (R07136, EC 1.1.1.37). Catalysed by malate dehydrogenase: mdh.
2-Dehydro-3-deoxy-D-gluconate <=> 2-Dehydro-3-deoxy-6-phospho-D-gluconate. ATP + 2-Dehydro-3-deoxy-D-gluconate <=> ADP + 2-Dehydro-3-deoxy-6-phospho-D-gluconate (R01541, EC 2.7.1.45). Catalysed by 2-dehydro-3-deoxygluconokinase: kdgK (ACMV_20980).
3-Oxopropanoate <=> Acetyl-CoA. 3-Oxopropanoate + CoA + NAD+ <=> Acetyl-CoA + CO2 + NADH + H+ (R00705, EC 1.2.1.18, 1.2.1.27). Catalysed by malonate-semialdehyde dehydrogenase (acetylating) / methylmalonate-semialdehyde dehydrogenase: mmsA (ACMV_18380), mmsA (ACMV_33650).
3-Oxopropanoate <=> Acetyl-CoA. 3-Oxopropanoate + CoA + NADP+ <=> Acetyl-CoA + CO2 + NADPH + H+ (R00706, EC 1.2.1.18). Catalysed by malonate-semialdehyde dehydrogenase (acetylating) / methylmalonate-semialdehyde dehydrogenase: mmsA.
Oxaloacetate <=> Phosphoenolpyruvate. ATP + Oxaloacetate <=> ADP + Phosphoenolpyruvate + CO2 (R00341, EC 4.1.1.49). Catalysed by phosphoenolpyruvate carboxykinase (ATP): pckA (ACMV_21280).
2-Oxo-2,3-dihydrofuran-5-acetate <=> 3-Oxoadipate. 2-Oxo-2,3-dihydrofuran-5-acetate + H2O <=> 3-Oxoadipate (R02991, EC 3.1.1.24). Catalysed by 3-oxoadipate enol-lactonase / 4-carboxymuconolactone decarboxylase: pcaL (ACMV_33480).
Nitrate <=> Nitrite. Nitrate + Hydroquinone <=> Nitrite + Quinone + H2O (R09497, EC 1.7.5.1). Catalysed by nitrate reductase / nitrite oxidoreductase, alpha subunit: narG; nitrate reductase / nitrite oxidoreductase, beta subunit: narY; nitrate reductase gamma subunit: narV.
Thiosulfate <=> Sulfate. Thiosulfate + 5 H2O + 8 Ferricytochrome c <=> 2 Sulfate + 8 Ferrocytochrome c + 10 H+ (R10151). Catalysed by L-cysteine S-thiosulfotransferase: ACMV_33890; S-disulfanyl-L-cysteine oxidoreductase SoxD: soxD (ACMV_33880).
Acetaldehyde <=> Acetate. Acetaldehyde + NAD+ + H2O <=> Acetate + NADH + H+ (R00710, EC 1.2.1.3). Catalysed by aldehyde dehydrogenase (NAD+): ACMV_12940.
Acetaldehyde <=> Acetate. Acetaldehyde + NADP+ + H2O <=> Acetate + NADPH + H+ (R00711, EC 1.2.1.-). Catalysed by aldehyde dehydrogenase: ACMV_17880.
Glycolate <=> Glyoxylate. Glycolate + Oxygen <=> Glyoxylate + Hydrogen peroxide (R00475, EC 1.1.3.15). Catalysed by glycolate dehydrogenase FAD-linked subunit: glcD (ACMV_28740); glycolate dehydrogenase FAD-binding subunit: glcE (ACMV_28730); glycolate dehydrogenase iron-sulfur subunit: glcF (ACMV_28720).
Glycolate <=> Glyoxylate. Glycolate + Acceptor <=> Glyoxylate + Reduced acceptor (R00476, EC 1.1.99.14). Catalysed by glycolate dehydrogenase FAD-linked subunit: glcD; glycolate dehydrogenase FAD-binding subunit: glcE; glycolate dehydrogenase iron-sulfur subunit: glcF.
